One subsystem of Phycisphaera-mikurensis (paromita98/RECONSTRUCTION-OF-GENOME-SCALE-METABOLIC-MODEL), a genome-scale metabolic model of Phycisphaera mikurensis: 4 reactions.

- 2-Oxoglutarate + L-Leucine ⇌ L-Glutamate + 4MOP in the cytosol. L-Leucine:2-oxoglutarate aminotransferase (EC 2.6.1.42), no gene assigned.
- 2-Oxoglutarate + L-Valine ⇌ L-Glutamate + 3-Methyl-2-oxobutanoate in the cytosol. L-Valine:2-oxoglutarate aminotransferase (EC 2.6.1.42), no gene assigned.
- 2-Oxoglutarate + L-Isoleucine ⇌ L-Glutamate + 3MOP in the cytosol. L-Isoleucine:2-oxoglutarate aminotransferase (EC 2.6.1.42), no gene assigned.
- Pyruvate + L-Valine ⇌ L-Alanine + 3-Methyl-2-oxobutanoate in the cytosol. L-Valine:pyruvate aminotransferase (EC 2.6.1.66), no gene assigned.

Subsystem: L-alanine biosynthesis I